One subsystem of . (ModelSEED/MicrobiomeNotebooks), a genome-scale metabolic model of Bifidobacterium breve DSM 20213 = JCM 1192: 4 reactions and 5 genes.
The model file names no subsystems; reactions are grouped by the subsystem or pathway that their identifiers have in BiGG, VMH, KEGG or MetaCyc, so a group may be only a fragment of its pathway.

1. propanoyl-CoA:phosphate propanoyltransferase, EC 2.3.1.-, 2.3.1.222, 2.3.1.8
   Phosphate + Propionyl-CoA <=> CoA + Propionyl phosphate  (cytosol)
   Genes: AMDJJA_03680

2. Propane-1,2-diol:NAD+ oxidoreductase, EC 1.1.1.77
   NAD + 1,2-Propanediol <=> NADH + H+ + L-Lactaldehyde  (cytosol)
   Genes: AMDJJA_07965

3. Propane-1,3-diol:NAD+ 1-oxidoreductase, EC 1.1.1.1, 1.1.1.202
   NADH + H+ + Propanal <=> NAD + Optal  (cytosol)
   Genes: AMDJJA_06230 or AMDJJA_08495 or AMDJJA_08530

4. 1-aminocyclopropane-1-carboxylate aminohydrolase (isomerizing), EC 3.5.99.7, 4.1.99.4-
   NH3 + 2-Oxobutyrate => 1-Aminocyclopropane-1-carboxylate + H2O  (cytosol)

Genes: AMDJJA_03680, AMDJJA_07965, AMDJJA_06230, AMDJJA_08495, AMDJJA_08530

Subsystem: Propanoate metabolism